Pathway: ABC transporters - Mannheimia haemolytica USMARC_2286
KEGG pathway mhal02010
Organism: Mannheimia haemolytica USMARC_2286 (Prokaryotes > Bacteria > other Gammaproteobacteria > Mannheimia)
Genes are placed on KEGG's reference pathway by orthology. The organism may not use every step.
Class: Environmental Information Processing > Membrane transport

Interactions and regulation (reference wiring, genes placed by orthology)
Orthophosphate is linked to the complex of N220_06470 [pstB] + N220_06475 [pstA] + N220_06480 [pstC] + N220_06485 [pstS] (relation type not given).
Capsular polysaccharide is linked to the complex of N220_13965 [kpsM] + N220_13970 [kpsT] + N220_13960 [kpsE] (relation type not given).
L-Arginine is linked to the complex of N220_10515 [artP] + N220_10505 [artQ] + artM + N220_00705 [artI]/N220_10510 [artI] (relation type not given).
Spermidine/Putrescine is linked to the complex of N220_10925 [potA] + potB + potC + potD (relation type not given).
Thiamine is linked to the complex of thiQ + N220_02015 [thiP] + tbpA (relation type not given).
Fe3+ is linked to the complex of fbpC/N220_08820 [afuC] + N220_00995 [afuB]/N220_08815 [afuB] + N220_01000 [afuA]/N220_03775 [afuA]/N220_08810 [afuA] (relation type not given).
Molybdate is linked to the complex of N220_13615 [modF] + N220_03580 [modC] + modB + N220_03570 [modA] (relation type not given).
L-Cystine is linked to the complex of N220_12245 [tcyC] + N220_12240 [tcyB] + N220_12235 [tcyA] (relation type not given).
Lipoprotein is linked to the complex of N220_11080 [lolD] + N220_11075 [lolC_E_F]/N220_11085 [lolC_E_F] (relation type not given).
Lipopolysaccharide is linked to the complex of N220_10840 [lptB] + N220_10010 [lptG] + N220_10015 [lptF] (relation type not given).
Heme is linked to the complex of N220_12860 [ccmA] + N220_12855 [ccmB] + N220_12850 [ccmC] (relation type not given).
Maltose/Maltodextrin is linked to the complex of N220_10775 [malK] + malG + malF + malE (relation type not given).
Galactose oligosaccharide/Cyclomaltodextrin/Maltodextrin is linked to N220_10775 [malK] (relation type not given).
L-Valine/L-Leucine/L-Isoleucine is linked to N220_06700 [livK] (relation type not given).
Mannitol/D-Sorbitol is linked to N220_10775 [malK] (relation type not given).
D-Methionine is linked to the complex of metN + N220_03725 [metI] + metQ/N220_03730 [metQ]/N220_03735 [metQ] (relation type not given).
Oligopeptide is linked to the complex of N220_10950 [oppF]/N220_04750 [oppF] + oppD/N220_10950 [oppF] + N220_10945 [oppC] + oppB + N220_02585 [oppA] (relation type not given).
Dipeptide/Heme/5-Aminolevulinate is linked to the complex of dppF + dppD + N220_12880 [dppC] + N220_12875 [dppB] + N220_00205 [dppA] group (N220_00205 [dppA], N220_01475 [dppA], N220_01545 [dppA], N220_12870 [dppA]) (relation type not given).
alpha,alpha-Trehalose/Maltose is linked to N220_10775 [malK] (relation type not given).
Phospholipid is linked to the complex of N220_02830 [mlaF] + N220_02835 [mlaE] + N220_02845 [mlaC] + N220_02840 [mlaD] + N220_02850 [mlaB] (relation type not given).
Fe(III)hydroxamate is linked to the complex of N220_03260 [fhuD] + N220_03250 [fhuB] + N220_03265 [fhuC] (relation type not given).
Zinc cation is linked to the complex of znuC + znuB + znuA (relation type not given).
Fe2+/Manganese is linked to the complex of N220_02695 [sitB] + N220_02690 [sitD] + N220_02685 [sitC] + N220_02700 [sitA] (relation type not given).
Methyl beta-D-galactoside is linked to the complex of N220_01465 [mglA] + mglC + N220_01440 [mglB]/N220_01460 [mglB] (relation type not given).
D-Xylose is linked to the complex of N220_00610 [xylG] + N220_00605 [xylH] + xylF (relation type not given).
AI-2/D-Ribose/D-Xylose is linked to the complex of N220_00085 [rbsA]/N220_00380 [rbsA]/N220_02360 [rbsA] + rbsC/N220_00080 [rbsC]/N220_00375 [rbsC] + N220_00075 [rbsB]/N220_00370 [rbsB]/N220_02370 [rbsB] (relation type not given).
Biotin is linked to N220_11060 [bioY] (relation type not given).
Biotin is linked to N220_11060 [bioY] (relation type not given).
myo-Inositol is linked to the complex of N220_01160 [iatA] + N220_01165 [iatP] + N220_01155 [ibpA] (relation type not given).

Genes
N220_03570: molybdate-binding protein [K02020]
modB (N220_03575): molybdate ABC transporter permease [K02018]
N220_03580: molybdenum ABC transporter ATP-binding protein [K02017; EC 7.3.2.5]
N220_13615: molybdenum ABC transporter ATP-binding protein [K05776]
N220_01000: hypothetical protein [K02012]
N220_03775: iron ABC transporter substrate-binding protein [K02012]
N220_08810: iron ABC transporter substrate-binding protein [K02012]
N220_00995: iron ABC transporter permease [K02011]
N220_08815: iron ABC transporter permease [K02011]
fbpC (N220_00990): sugar ABC transporter [K02010; EC 7.2.2.7]
N220_08820: ABC transporter [K02010; EC 7.2.2.7]
tbpA (N220_10660): thiamine ABC transporter substrate-binding protein [K02064]
N220_02015: thiamine transporter [K02063]
thiQ (N220_02010): thiamine ABC transporter ATP-binding protein [K02062; EC 7.6.2.15]
potD (N220_04375): putrescine/spermidine ABC transporter substrate-binding protein [K11069]
potC (N220_10935): putrescine/spermidine ABC transporter permease [K11070]
potB (N220_10930): putrescine/spermidine ABC transporter permease [K11071]
N220_10925: spermidine/putrescine ABC transporter ATP-binding protein [K11072; EC 7.6.2.11]
malE (N220_10780): sugar ABC transporter substrate-binding protein [K10108]
malF (N220_10785): maltose transporter membrane protein [K10109]
malG (N220_10790): maltose transporter permease [K10110]
N220_10775: sugar ABC transporter ATP-binding protein [K10111; EC 7.5.2.-]
N220_02845: hypothetical protein [K07323]
N220_02840: toluene ABC transporter substrate-binding protein [K02067]
N220_02835: ABC transporter permease [K02066]
N220_02850: hypothetical protein [K07122]
N220_02830: toluene ABC transporter ATP-binding protein [K02065]
N220_00075: hypothetical protein [K10439]
N220_00370: LacI family transcriptional regulator [K10439]
N220_02370: D-ribose transporter subunit RbsB [K10439]
N220_00080: ABC transporter permease [K10440]
N220_00375: sugar ABC transporter permease [K10440]
rbsC (N220_02365): ribose ABC transporter permease [K10440]
N220_00085: sugar ABC transporter ATPase [K10441; EC 7.5.2.7]
N220_00380: D-ribose transporter ATP binding protein [K10441; EC 7.5.2.7]
N220_02360: D-ribose transporter ATP binding protein [K10441; EC 7.5.2.7]
N220_02355: D-ribose pyranase [K06726; EC 5.4.99.62]
N220_01440: methyl-galactoside ABC transporter substrate-binding protein [K10540]
N220_01460: methyl-galactoside ABC transporter substrate-binding protein [K10540]
mglC (N220_01470): beta-methylgalactoside transporter [K10541]
N220_01465: D-ribose transporter ATP binding protein [K10542; EC 7.5.2.11]
xylF (N220_00615): xylose ABC transporter substrate-binding protein [K10543]
N220_00605: xylose ABC transporter permease [K10544]
N220_00610: xylose ABC transporter ATP-binding protein [K10545; EC 7.5.2.10]
N220_01155: sugar ABC transporter substrate-binding protein [K17208]
N220_01165: sugar ABC transporter permease [K17209]
N220_01160: asparaginase [K17210]
N220_06485: phosphate ABC transporter substrate-binding protein [K02040]
N220_06480: phosphate ABC transporter permease [K02037]
N220_06475: phosphate ABC transporter permease [K02038]
N220_06470: phosphate ABC transporter ATP-binding protein [K02036; EC 7.3.2.1]
N220_00705: arginine ABC transporter substrate-binding protein [K09997]
N220_10510: arginine ABC transporter substrate-binding protein [K09997]
artM (N220_10500): arginine transporter permease subunit ArtM [K09998]
N220_10505: arginine transporter permease subunit ArtQ [K09999]
N220_10515: arginine ABC transporter ATP-binding protein [K10000; EC 7.4.2.1]
N220_12235: amino acid ABC transporter substrate-binding protein [K02424]
N220_12240: cysteine ABC transporter permease [K10009]
N220_12245: ABC transporter [K10010; EC 7.4.2.1]
N220_06700: amino acid ABC transporter [K01999]
N220_03730: membrane protein [K02073]
N220_03735: membrane protein [K02073]
metQ (N220_03740): methionine ABC transporter substrate-binding protein [K02073]
N220_03725: methionine ABC transporter permease [K02072]
metN (N220_03720): methionine ABC transporter ATP-binding protein [K02071]
N220_02585: ABC transporter substrate-binding protein [K15580]
oppB (N220_10940): peptide ABC transporter permease [K15581]
N220_10945: peptide ABC transporter permease [K15582]
oppD (N220_04745): peptide ABC transporter ATP-binding protein [K15583]
N220_10950: peptide ABC transporter ATPase [K10823, K15583]
N220_04750: peptide ABC transporter ATP-binding protein [K10823]
N220_00205: peptide ABC transporter substrate-binding protein [K12368]
N220_01475: hypothetical protein [K12368]
N220_01545: peptide ABC transporter substrate-binding protein [K12368]
N220_12870: peptide transporter [K12368]
N220_12875: peptide ABC transporter permease [K12369]
N220_12880: peptide ABC transporter [K12370]
dppD (N220_12885): peptide ABC transporter ATP-binding protein [K12371]
dppF (N220_12890): peptide ABC transporter ATP-binding protein [K12372]
N220_05825: peptide ABC transporter substrate-binding protein [K19226]
N220_05830: peptide ABC transporter permease [K19227]
N220_05835: peptide ABC transporter permease [K19228]
N220_05840: peptide ABC transporter ATP-binding protein [K19229]
N220_10405: peptide ABC transporter ATP-binding protein [K19230]
N220_03260: iron ABC transporter substrate-binding protein [K23227]
N220_03250: hypothetical protein [K23228]
N220_03265: ABC transporter [K10829; EC 7.2.2.16]
znuA (N220_11610): zinc ABC transporter substrate-binding protein [K09815]
znuB (N220_08560): zinc transporter [K09816]
znuC (N220_05760): zinc transporter [K09817; EC 7.2.2.20]
N220_02700: periplasmic chelated iron-binding protein yfeA [K11604]
N220_02685: membrane protein [K11605]
N220_02690: iron ABC transporter permease [K11606]
N220_02695: manganese transporter [K11607]
N220_11060: biotin carboxyl carrier protein [K03523]
N220_13960: capsule polysaccharide transporter [K10107]
N220_13965: sugar ABC transporter permease [K09688]
N220_13970: ATP-binding protein [K09689; EC 7.6.2.12]
N220_11075: transporter [K09808]
N220_11085: lipoprotein-releasing system transmembrane protein LolC [K09808]
N220_11080: ABC transporter ATP-binding protein [K09810; EC 7.6.2.-]
N220_12845: hemagglutination activity protein [K02196]
N220_12850: heme ABC transporter permease [K02195]
N220_12855: heme ABC transporter permease [K02194]
N220_12860: cytochrome C biogenesis protein CcmA [K02193; EC 7.6.2.5]
N220_10015: lipopolysaccharide ABC transporter permease LptF [K07091]
N220_10010: lipopolysaccharide ABC transporter permease [K11720]
N220_10840: lipopolysaccharide ABC transporter ATP-binding protein [K06861; EC 7.5.2.5]
N220_10870: cell division protein FtsX [K09811]
N220_10875: cell division protein FtsE [K09812]
N220_08075: ATP-binding protein [K11085; EC 7.5.2.6]
N220_00690: peptidase C39 [K11004]
N220_11285: multidrug ABC transporter ATP-binding protein [K18893]
N220_08750: glutathione ABC transporter ATP-binding protein [K16012]
N220_08755: ATP-binding protein [K16013]
